Vitamin B6 metabolism in Prevotella nigrescens F0103
Subsystem of 702439.159 (emmamglass/Bacterial_Pathogens_GENRE_Database), a genome-scale metabolic model of Prevotella nigrescens F0103. It holds 8 reactions and 5 genes.
The model file names no subsystems; reactions are grouped by the subsystem or pathway that their identifiers have in BiGG, VMH, KEGG or MetaCyc, so a group may be only a fragment of its pathway.
Identifiers like pit:PIN17_A1189 are KEGG genes, often of other species, which seem to stand in for this genome's matching genes.

- 4-(Phosphonooxy)-threonine + NAD ⇌ 2-Amino-3-oxo-4-phosphonooxybutyrate + NADH + H+ in the cytosol. NAD-dependent threonine 4-phosphate dehydrogenase (EC 1.1.1.262), encoded by pit:PIN17_A1189 or rhj:HZY79_12550.
- H+ + 2-Amino-3-oxo-4-phosphonooxybutyrate → 3-Amino-2-oxopropyl phosphate + CO2 in the cytosol. rxn05116, encoded by pit:PIN17_A1189 or rhj:HZY79_12550.
- 3-Amino-2-oxopropyl phosphate + 1-deoxy-D-xylulose5-phosphate → Pyridoxine phosphate + 2 H2O + Phosphate + H+ in the cytosol. pyridoxine 5'-phosphate synthase (EC 2.6.99.2), no gene assigned.
- ATP + Pyridoxol ⇌ ADP + H+ + Pyridoxine phosphate in the cytosol. Atp:Pyridoxine 5'-Phosphotransferase (EC 2.7.1.-, 2.7.1.35), no gene assigned.
- 4-(Phosphonooxy)-threonine + 2-Oxoglutarate ⇌ 2-Oxo-3-hydroxy-4-phosphobutanoate + L-Glutamate in the cytosol. O-Phospho-4-hydroxy-L-threonine:2-oxoglutarate aminotransferase (EC 2.6.1.52), encoded by pmz:HMPREF0659_A6813.
- Pyridoxal phosphate + L-Glutamate → L-Glutamine + Glyceraldehyde3-phosphate + D-Ribulose5-phosphate in the cytosol. R07456, encoded by pit:PIN17_A0694 or pit:PIN17_A0693.
- NAD + 4-Phosphoerythronate ⇌ 2-Oxo-3-hydroxy-4-phosphobutanoate + NADH + H+ in the cytosol. 4-phospho-D-erythronate:NAD+ 2-oxidoreductase (EC 1.1.1.290), no gene assigned.
- H2O + NAD + D-Erythrose4-phosphate ⇌ 4-Phosphoerythronate + NADH + 2 H+ in the cytosol. D-erythrose 4-phosphate:NAD+ oxidoreductase (EC 1.2.1.72), no gene assigned.